A KEGG organism pathway
Organism: Pajaroellobacter abortibovis (Prokaryotes > Bacteria > Myxococcota > Pajaroellobacter)
The steps and any description are KEGG's general ones. This genome's genes are matched to them by orthology.

[Reaction sequence 1]
1) Oxaloacetate + Acetyl-CoA => Citrate. Citrate + CoA <=> Acetyl-CoA + H2O + Oxaloacetate (R00351, EC 2.3.3.1). Catalysed by citrate synthase: BCY86_00515.
2) Citrate => Isocitrate. Citrate <=> cis-Aconitate + H2O (R01325, EC 4.2.1.3). Catalysed by aconitate hydratase: BCY86_03640. Then: Isocitrate <=> cis-Aconitate + H2O (R01900, EC 4.2.1.3). Catalysed by aconitate hydratase: BCY86_03640. Alternatively: Citrate <=> Isocitrate (R01324, EC 4.2.1.3). Catalysed by aconitate hydratase: BCY86_03640.
3) Isocitrate => 2-Oxoglutarate. Isocitrate + NAD+ <=> 2-Oxoglutarate + CO2 + NADH + H+ (R00709, EC 1.1.1.41). Catalysed by isocitrate dehydrogenase (NAD+): BCY86_01030.

[Further reactions]
* 3-Methyl-2-oxobutanoic acid <=> L-Valine. L-Valine + 2-Oxoglutarate <=> 3-Methyl-2-oxobutanoic acid + L-Glutamate (R01214, EC 2.6.1.42). Catalysed by branched-chain amino acid aminotransferase: BCY86_07285.
* (S)-3-Methyl-2-oxopentanoic acid <=> L-Isoleucine. L-Isoleucine + 2-Oxoglutarate <=> (S)-3-Methyl-2-oxopentanoic acid + L-Glutamate (R02199, EC 2.6.1.42). Catalysed by branched-chain amino acid aminotransferase: BCY86_07285.
* L-Aspartate => 4-Phospho-L-aspartate. ATP + L-Aspartate <=> ADP + 4-Phospho-L-aspartate (R00480, EC 2.7.2.4). Catalysed by aspartate kinase: BCY86_05390.
* 4-Phospho-L-aspartate => L-Aspartate 4-semialdehyde. L-Aspartate 4-semialdehyde + Orthophosphate + NADP+ <=> 4-Phospho-L-aspartate + NADPH + H+ (R02291, EC 1.2.1.11). Catalysed by aspartate-semialdehyde dehydrogenase: BCY86_07795.
* Links 2-Oxoglutarate + L-Phenylalanine and L-Glutamate + Phenylpyruvate. L-Phenylalanine + 2-Oxoglutarate <=> Phenylpyruvate + L-Glutamate (R00694, EC 2.6.1.1). Catalysed by aspartate aminotransferase: BCY86_02455.
* Links 2-Oxoglutarate + L-Tyrosine and L-Glutamate + 3-(4-Hydroxyphenyl)pyruvate. L-Tyrosine + 2-Oxoglutarate <=> 3-(4-Hydroxyphenyl)pyruvate + L-Glutamate (R00734, EC 2.6.1.1). Catalysed by aspartate aminotransferase: BCY86_02455.
* 2-Oxoglutarate => Succinyl-CoA. 2-Oxoglutarate + CoA + NAD+ <=> Succinyl-CoA + CO2 + NADH + H+ (R08549, EC 1.2.1.105). Catalysed by 2-oxoglutarate dehydrogenase E1 component: BCY86_03950; dihydrolipoyl dehydrogenase: BCY86_01935.
* 2-Oxoadipate => Glutaryl-CoA. 2-Oxoadipate + CoA + NAD+ <=> Glutaryl-CoA + CO2 + NADH + H+ (R01933, EC 1.2.1.-). Catalysed by dihydrolipoyl dehydrogenase: BCY86_01935.
* Pyruvate => Acetyl-CoA. Pyruvate + CoA + NAD+ <=> Acetyl-CoA + CO2 + NADH + H+ (R00209, EC 1.2.1.104). Catalysed by pyruvate dehydrogenase E1 component subunit alpha: BCY86_04385; pyruvate dehydrogenase E1 component subunit beta: BCY86_04380; dihydrolipoyl dehydrogenase: BCY86_01935; pyruvate dehydrogenase E2 component (dihydrolipoyllysine-residue acetyltransferase): BCY86_02225, BCY86_04375.
* 3-Methyl-2-oxobutanoic acid => 2-Methylpropanoyl-CoA. 3-Methyl-2-oxobutanoic acid + CoA + NAD+ <=> 2-Methylpropanoyl-CoA + CO2 + NADH + H+ (R01210, EC 1.2.1.25). Catalysed by 2-oxoisovalerate dehydrogenase E1 component subunit alpha: BCY86_02215; 2-oxoisovalerate dehydrogenase E1 component subunit beta: BCY86_02220; dihydrolipoyl dehydrogenase: BCY86_01935; 2-oxoisovalerate dehydrogenase E2 component (dihydrolipoyl transacylase): BCY86_07165.
* 2-Oxobutanoate <=> (S)-2-Aminobutanoate. (S)-2-Aminobutanoate + 2-Oxoglutarate <=> 2-Oxobutanoate + L-Glutamate (R10991, EC 2.6.1.42). Catalysed by branched-chain amino acid aminotransferase: BCY86_07285.
* (S)-3-Methyl-2-oxopentanoic acid => (S)-2-Methylbutanoyl-CoA. (S)-3-Methyl-2-oxopentanoic acid + CoA + NAD+ <=> (S)-2-Methylbutanoyl-CoA + CO2 + NADH + H+ (R03171, EC 1.2.1.25). Catalysed by 2-oxoisovalerate dehydrogenase E1 component subunit alpha: BCY86_02215; 2-oxoisovalerate dehydrogenase E1 component subunit beta: BCY86_02220; dihydrolipoyl dehydrogenase: BCY86_01935; 2-oxoisovalerate dehydrogenase E2 component (dihydrolipoyl transacylase): BCY86_07165.
* Oxaloacetate <=> L-Aspartate. L-Aspartate + 2-Oxoglutarate <=> Oxaloacetate + L-Glutamate (R00355, EC 2.6.1.1). Catalysed by aspartate aminotransferase: BCY86_02455.
* 4-Methyl-2-oxopentanoate <=> L-Leucine. L-Leucine + 2-Oxoglutarate <=> 4-Methyl-2-oxopentanoate + L-Glutamate (R01090, EC 2.6.1.42). Catalysed by branched-chain amino acid aminotransferase: BCY86_07285.
* 4-Methyl-2-oxopentanoate => 3-Methylbutanoyl-CoA. 4-Methyl-2-oxopentanoate + CoA + NAD+ <=> 3-Methylbutanoyl-CoA + CO2 + NADH + H+ (R01651, EC 1.2.1.25). Catalysed by 2-oxoisovalerate dehydrogenase E1 component subunit alpha: BCY86_02215; 2-oxoisovalerate dehydrogenase E1 component subunit beta: BCY86_02220; dihydrolipoyl dehydrogenase: BCY86_01935; 2-oxoisovalerate dehydrogenase E2 component (dihydrolipoyl transacylase): BCY86_07165.
* Links 2-Oxo-5-methylthiopentanoic acid and Homomethionine. 2-Oxo-5-methylthiopentanoic acid + L-Amino acid <=> Homomethionine + 2-Oxo acid (R08622, EC 2.6.1.-). Catalysed by branched-chain amino acid aminotransferase: BCY86_07285.
* Links 2-Oxo-6-methylthiohexanoic acid and Dihomomethionine. 2-Oxo-6-methylthiohexanoic acid + L-Amino acid <=> Dihomomethionine + 2-Oxo acid (R08626, EC 2.6.1.-). Catalysed by branched-chain amino acid aminotransferase: BCY86_07285.

Name of this pathway: 2-Oxocarboxylic acid metabolism - Pajaroellobacter abortibovis
KEGG pathway pabo01210
Class: Pathway map

[Modules complete in this genome]
* Citrate cycle, first carbon oxidation, oxaloacetate => 2-oxoglutarate (M00010)
* Pyruvate oxidation, pyruvate => acetyl-CoA (M00307)
